One subsystem of Results_151012_ethanol_0.25_iMM904_NADcorrected_1127_FTHFLm_YPEtoh_g_m_n_c (tlawrence3/Tasmanian-Devil), a genome-scale metabolic model of Saccharomyces cerevisiae S288C: 16 reactions and 12 genes.
The model file names no subsystems; reactions are grouped by the subsystem or pathway that their identifiers have in BiGG, VMH, KEGG or MetaCyc, so a group may be only a fragment of its pathway.

reaction | equation | compartment | EC | gene rule | PMID
Acteylornithine transaminase  irreversible  mitochondrial | N Acetyl L glutamate 5 semialdehyde + L_Glutamate → N2 Acetyl L ornithine + 2_Oxoglutarate | mitochondrion | 2.6.1.11 | ARG8 [YOL140W] | -
Ornithine transacetylase  irreversible  mitochondrial | N2 Acetyl L ornithine + L_Glutamate → N Acetyl L glutamate + Ornithine | mitochondrion | 2.3.1.35 | ARG7 [YMR062C] | -
Acetylglutamate kinase  mitochondrial | N Acetyl L glutamate → N Acetyl L glutamyl 5 phosphate | mitochondrion | 2.7.2.8 | ARG56 [YER069W] | -
N acetylputrescine oxygen oxireductase  deaminating | N_Acetylputrescine → N4_Acetylaminobutanal | cytosol | 1.4.3.4 | - | -
N4 AcetylaminobutanalNAD oxidoreductase | N4_Acetylaminobutanal → 4_Acetamidobutanoate | cytosol | 1.2.1.3 | - | -
Argininosuccinate lyase | N omega L Arginino succinate ⇌ L_Arginine + Fumarate | cytosol | 4.3.2.1 | ARG4 [YHR018C] | -
Carbamoyl-phosphate synthase (glutamine-hydrolysing) | L_Glutamine + Bicarbonate → Carbamoyl_phosphate + L_Glutamate | cytosol | 6.3.5.5 | (CPA2 [YJR109C] and CPA1 [YOR303W]) or URA2 [YJL130C] | -
2-keto-4-methylthiobutyrate transamination | 2 keto 4 methylthiobutyrate + L_Glutamate → 2_Oxoglutarate + L_Methionine | cytosol | 2.6.1.5, 2.6.1.57 | - | -
4-aminobutyrate transaminase | 4_Aminobutanoate + 2_Oxoglutarate → L_Glutamate + Succinic_semialdehyde | cytosol | 2.6.1.19 | UGA1 [YGR019W] | -
Succinate-semialdehyde dehydrogenase (NADP) | Succinic_semialdehyde → Succinate | cytosol | 1.2.1.16, 1.2.1.79 | UGA2 [YBR006W] | -
Ornithine transaminase | 2_Oxoglutarate + Ornithine → L Glutamate 5 semialdehyde + L_Glutamate | cytosol | 2.6.1.13 | CAR2 [YLR438W] | -
5-methylthioribose-1-phosphate isomerase | 5 Methylthio 5 deoxy D ribose 1 phosphate ⇌ 5 Methylthio 5 deoxy D ribulose 1 phosphate | cytosol | 5.3.1.23 | - | -
5-Methylthio-5-deoxy-D-ribulose 1-phosphate dehydratase | 5 Methylthio 5 deoxy D ribulose 1 phosphate → 2 3 diketo 5 methylthio 1 phosphopentane | cytosol | 4.2.1.109 | - | -
Pyrroline-5-carboxylate reductase | 1 Pyrroline 5 carboxylate → L_Proline | cytosol | 1.5.1.2 | PRO3 [YER023W] | -
Proline oxidase  NAD   mitochondrial | L_Proline → 1 Pyrroline 5 carboxylate | mitochondrion | 1.5.1.2, 1.5.99.8 | PUT1 [YLR142W] | -
Spermidine acetyltransferase | Acetyl_CoA + Spermidine → N1_Acetylspermidine + Coenzyme_A | cytosol | 2.3.1.57 | - | -

Subsystem: Arginine and proline metabolism